# Sulfur metabolism - Tardiphaga sp. vice154
KEGG pathway tarv00920
Organism: Tardiphaga sp. vice154 (Prokaryotes > Bacteria > Alphaproteobacteria > Tardiphaga)
Genes are placed on KEGG's reference pathway by orthology. The organism may not use every step.
Only part of this genome's gene assignments is listed here.
Class: Metabolism > Energy metabolism

Assimilatory sulfate reduction, sulfate => H2S (module M00176, complete in this genome)
1) Sulfate <=> Adenylyl sulfate. ATP + Sulfate <=> Diphosphate + Adenylyl sulfate (R00529, EC 2.7.7.4). Catalysed by bifunctional enzyme CysN/CysC: cysC (FIU28_14210).
2) Adenylyl sulfate => 3'-Phosphoadenylyl sulfate. ATP + Adenylyl sulfate <=> ADP + 3'-Phosphoadenylyl sulfate (R00509, EC 2.7.1.25). Catalysed by bifunctional enzyme CysN/CysC: cysC.
3) 3'-Phosphoadenylyl sulfate => Sulfite. Reaction R02021.
4) Sulfite <=> Hydrogen sulfide. Reaction R00858 or R00859.

Further reactions
L-Serine => O-Acetyl-L-serine. L-Serine + Acetyl-CoA <=> O-Acetyl-L-serine + CoA (R00586, EC 2.3.1.30). Catalysed by serine O-acetyltransferase: cysE (FIU28_17725).
Thiosulfate => Sulfate. Thiosulfate + 5 H2O + 8 Ferricytochrome c <=> 2 Sulfate + 8 Ferrocytochrome c + 10 H+ (R10151). Catalysed by L-cysteine S-thiosulfotransferase: soxA (FIU28_14040), soxA (FIU28_19370); L-cysteine S-thiosulfotransferase: soxX (FIU28_14035), soxX (FIU28_19385); S-sulfosulfanyl-L-cysteine sulfohydrolase: soxB (FIU28_14055); sulfane dehydrogenase subunit SoxC: soxC (FIU28_14060); sulfur-oxidizing protein SoxY: FIU28_07835; sulfur-oxidizing protein SoxZ: soxZ (FIU28_14050), soxZ (FIU28_19375).
3'-Phosphoadenylyl sulfate => Adenylyl sulfate. 3'-Phosphoadenylyl sulfate + H2O <=> Adenylyl sulfate + Orthophosphate (R00508, EC 3.1.3.7). Catalysed by 3'(2'), 5'-bisphosphate nucleotidase: cysQ (FIU28_08245).
L-Homoserine => O-Succinyl-L-homoserine. Succinyl-CoA + L-Homoserine <=> CoA + O-Succinyl-L-homoserine (R01777, EC 2.3.1.46). Catalysed by homoserine O-acetyltransferase/O-succinyltransferase: FIU28_03975.

Other genes on the map
cysT (FIU28_21630): sulfate/thiosulfate transport system permease protein [K02046]
cysT (FIU28_21665): sulfate/thiosulfate transport system permease protein [K02046]
FIU28_21635: sulfate ABC transporter substrate-binding protein [K23163]

Modules complete in this genome
Cysteine biosynthesis, serine => cysteine (M00021)
Assimilatory sulfate reduction, sulfate => H2S (M00176)
Sulfur oxidation, SOX system, thiosulfate => sulfate (M00595)
